Cardiolipin Biosynthesis CL(18:2(9Z,12Z)/20:5(5Z,8Z,11Z,14Z,17Z)/14:0/16:1(9Z)) (SMP0218301)

Organism: Homo sapiens
Category: Metabolite Pathway / Metabolic

Summary:
Cardiolipin (CL) is an important component of the inner mitochondrial membrane where it constitutes about 20% of the total lipid composition. It is essential for the optimal function of numerous enzymes that are involved in mitochondrial energy metabolism (Wikipedia). Cardiolipin biosynthesis occurs mainly in the mitochondria, but there also exists an alternative synthesis route for CDP-diacylglycerol that takes place in the endoplasmic reticulum. This second route may supplement this pathway. All membrane-localized enzymes are coloured dark green in the image. First, dihydroxyacetone phosphate (or glycerone phosphate) from glycolysis is used by the cytosolic enzyme glycerol-3-phosphate dehydrogenase [NAD(+)] to synthesize sn-glycerol 3-phosphate. Second, the mitochondrial outer membrane enzyme glycerol-3-phosphate acyltransferase esterifies an acyl-group to the sn-1 position of sn-glycerol 3-phosphate to form 1-acyl-sn-glycerol 3-phosphate (lysophosphatidic acid or LPA). Third, the enzyme 1-acyl-sn-glycerol-3-phosphate acyltransferase converts LPA into phosphatidic acid (PA or 1,2-diacyl-sn-glycerol 3-phosphate) by esterifying an acyl-group to the sn-2 position of the glycerol backbone. PA is then transferred to the inner mitochondrial membrane to continue cardiolipin synthesis. Fourth, magnesium-dependent phosphatidate cytidylyltransferase catalyzes the conversion of PA into CDP-diacylglycerol. Fifth, CDP-diacylglycerol--glycerol-3-phosphate 3-phosphatidyltransferase synthesizes phosphatidylglycerophosphate (PGP). Sixth, phosphatidylglycerophosphatase and protein-tyrosine phosphatase dephosphorylates PGP to form phosphatidylglycerol (PG). Last, cardiolipin synthase catalyzes the synthesis of cardiolipin by transferring a phosphatidyl group from a second CDP-diacylglycerol to PG. It requires a divalent metal cation cofactor.

References:
PMID 16678169, PMID 21173190, PMID 22409430, PMID 18238778, PMID 16460752, PMID 24549054, PMID 7772607, PMID 14702039, PMID 17974005